# beta-Alanine metabolism - Burkholderia sp. MS389
KEGG pathway burm00410
Organism: Burkholderia sp. MS389 (Prokaryotes > Bacteria > Betaproteobacteria > Burkholderia)
The steps and any description are KEGG's general ones. This genome's genes are matched to them by orthology.
Only part of this genome's gene assignments is listed here.
Class: Metabolism > Metabolism of other amino acids

Pyrimidine degradation, uracil => beta-alanine, thymine => 3-aminoisobutanoate (module M00046, complete in this genome):
Step 1: Uracil <=> 5,6-Dihydrouracil. 5,6-Dihydrouracil + NAD+ <=> Uracil + NADH + H+ (R00977, EC 1.3.1.1). Catalysed by dihydropyrimidine dehydrogenase (NAD+) subunit PreT: GJG85_30340; dihydropyrimidine dehydrogenase (NAD+) subunit PreA: preA (GJG85_30335).
Step 2: 5,6-Dihydrouracil <=> 3-Ureidopropionate. 5,6-Dihydrouracil + H2O <=> 3-Ureidopropionate (R02269, EC 3.5.2.2). Catalysed by dihydropyrimidinase: hydA (GJG85_30325).
Step 3: 3-Ureidopropionate <=> beta-Alanine. 3-Ureidopropionate + H2O <=> beta-Alanine + CO2 + Ammonia (R00905, EC 3.5.1.6). Catalysed by beta-ureidopropionase / N-carbamoyl-L-amino-acid hydrolase: GJG85_06210, GJG85_17255, GJG85_30150, GJG85_30345, GJG85_31085.
Step 4: New starting compound: Thymine => (R)-5,6-Dihydrothymine. (R)-5,6-Dihydrothymine + NAD+ <=> Thymine + NADH + H+ (R11026, EC 1.3.1.1). Catalysed by dihydropyrimidine dehydrogenase (NAD+) subunit PreT: GJG85_30340; dihydropyrimidine dehydrogenase (NAD+) subunit PreA: preA.
Step 5: (R)-5,6-Dihydrothymine => (R)-3-Ureidoisobutyrate. (R)-5,6-Dihydrothymine + H2O <=> (R)-3-Ureidoisobutyrate (R03055, EC 3.5.2.2). Catalysed by dihydropyrimidinase: hydA.
Step 6: (R)-3-Ureidoisobutyrate => (R)-3-Amino-2-methylpropanoate. (R)-3-Ureidoisobutyrate + H2O <=> (R)-3-Amino-2-methylpropanoate + CO2 + Ammonia (R04666, EC 3.5.1.6). Catalysed by beta-ureidopropionase / N-carbamoyl-L-amino-acid hydrolase: GJG85_06210, GJG85_17255, GJG85_30150, GJG85_30345, GJG85_31085.

Further reactions:
- Propenoyl-CoA <=> 3-Hydroxypropionyl-CoA. 3-Hydroxypropionyl-CoA <=> Propenoyl-CoA + H2O (R03045, EC 4.2.1.17). Catalysed by enoyl-CoA hydratase: GJG85_02750.
- 3-Oxopropanoate => Acetyl-CoA. 3-Oxopropanoate + CoA + NAD+ <=> Acetyl-CoA + CO2 + NADH + H+ (R00705, EC 1.2.1.18, 1.2.1.27). Catalysed by malonate-semialdehyde dehydrogenase (acetylating) / methylmalonate-semialdehyde dehydrogenase: mmsA (GJG85_07190), mmsA (GJG85_17025), mmsA (GJG85_18415), mmsA (GJG85_22090).
- 3-Oxopropanoate => Acetyl-CoA. 3-Oxopropanoate + CoA + NADP+ <=> Acetyl-CoA + CO2 + NADPH + H+ (R00706, EC 1.2.1.18). Catalysed by malonate-semialdehyde dehydrogenase (acetylating) / methylmalonate-semialdehyde dehydrogenase: mmsA.
- 3-Oxopropanoate <=> beta-Alanine. L-Alanine + 3-Oxopropanoate <=> Pyruvate + beta-Alanine (R00907, EC 2.6.1.18). Catalysed by beta-alanine--pyruvate transaminase: GJG85_18410.
- beta-Alanine <=> 3-Oxopropanoate. beta-Alanine + 2-Oxoglutarate <=> 3-Oxopropanoate + L-Glutamate (R00908, EC 2.6.1.19). Catalysed by 4-aminobutyrate aminotransferase: GJG85_23910.
- beta-Alanine => Pantothenate. ATP + (R)-Pantoate + beta-Alanine <=> AMP + Diphosphate + Pantothenate (R02473, EC 6.3.2.1). Catalysed by pantoate--beta-alanine ligase: GJG85_12945.
- L-Aspartate => beta-Alanine. L-Aspartate <=> beta-Alanine + CO2 (R00489, EC 4.1.1.11). Catalysed by aspartate 1-decarboxylase: GJG85_12950.
- 3-Aminopropanal => beta-Alanine. 3-Aminopropanal + NAD+ + H2O <=> beta-Alanine + NADH + H+ (R00904, EC 1.2.1.3). Catalysed by aldehyde dehydrogenase (NAD+): GJG85_09070, GJG85_12805, GJG85_20205, GJG85_32910.
- 4-Aminobutyraldehyde => 4-Aminobutanoate. 4-Aminobutyraldehyde + NAD+ + H2O <=> 4-Aminobutanoate + NADH + H+ (R02549, EC 1.2.1.3). Catalysed by aldehyde dehydrogenase (NAD+): GJG85_09070, GJG85_12805, GJG85_20205, GJG85_32910.

Modules complete in this genome:
- Pyrimidine degradation, uracil => beta-alanine, thymine => 3-aminoisobutanoate (M00046)
